YL31 (AGStecher/OMM12-Resource): L-lysine fermentation to acetate and butanoate
Organism: Flavonifractor plautii
11 reactions and 23 genes.

1. acetyl-CoA:phosphate acetyltransferase, EC 2.3.1.8
   Phosphate + Acetyl-CoA <=> CoA + Acetylphosphate  (cytosol)
   Genes: QQR07631_1
   KEGG R00230; MetaNetX MNXR103319

2. ATP:acetate phosphotransferase, EC 2.7.2.1
   ATP + Acetate <=> ADP + Acetylphosphate  (cytosol)
   Genes: QQR06949_1
   KEGG R00315; MetaNetX MNXR95269

3. Acetyl-CoA:acetyl-CoA C-acetyltransferase, EC 2.3.1.16, 2.3.1.9
   2 Acetyl-CoA <=> CoA + Acetoacetyl-CoA  (cytosol)
   Genes: QQR04640_1 or QQR05084_1 or QQR07186_1 or QQR07521_1 or QQR07540_1 or QQR07581_1
   KEGG R00238; MetaNetX MNXR95194

4. Butanoyl-CoA:acetoacetate CoA-transferase, EC 2.8.3.9
   Butyryl-CoA + Acetoacetate <=> Acetoacetyl-CoA + Butyrate  (cytosol)
   Genes: QQR07583_1
   KEGG R01365; MetaNetX MNXR106951

5. L-Lysine 2,3-aminomutase, EC 5.4.3.2
   L-Lysine <=> L-beta-Lysine  (cytosol)
   Genes: QQR07158_1
   KEGG R00461; MetaNetX MNXR101254

6. (3S)-3,6-Diaminohexanoate 5,6-aminomutase, EC 5.4.3.3
   L-beta-Lysine <=> (3S,5S)-3,5-Diaminocaproate  (cytosol)
   Genes: QQR07159_1 and QQR07160_1
   KEGG R03275; MetaNetX MNXR108068

7. L-erythro-3,5-diaminohexanoate:NAD+ oxidoreductase (deaminating), EC 1.4.1.11
   H2O + NAD + (3S,5S)-3,5-Diaminocaproate <=> H+ + NH3 + NADH + (S)-5-Amino-3-oxohexanoate  (cytosol)
   Genes: QQR05512_1 or QQR05513_1 or QQR07157_1
   KEGG R03349; MetaNetX MNXR108109

8. R125-RXN, EC 2.3.1.247
   H+ + Acetyl-CoA + (S)-5-Amino-3-oxohexanoate <=> Acetoacetate + 3-Aminobutanoyl-CoA  (cytosol)
   Genes: QQR04718_1 or QQR05511_1 or QQR07156_1 or QQR07676_1 or QQR07768_1

9. L-3-Aminobutyryl-CoA ammonia-lyase, EC 4.3.1.14
   L-3-Aminobutyryl-CoA <=> H+ + NH3 + Crotonyl-CoA  (cytosol)
   Genes: QQR06713_1
   KEGG R03030; MetaNetX MNXR107900

10. Butyryl-CoA dehydrogenase (Etf complex), EC 1.3.1.109
   2 NADH + Crotonyl-CoA + 2 Oxidizedferredoxin => 2 NAD + Butyryl-CoA + 2 Reducedferredoxin  (cytosol)
   Genes: QQR04804_1 and QQR04805_1

11. butanoyl-CoA:acetyl-CoA C-butanoyltransferase, EC 2.3.1.9, 2.3.1.16
   Acetyl-CoA + Butyryl-CoA <=> CoA + 3-Oxohexanoyl-CoA  (cytosol)
   Genes: QQR04640_1 or QQR07186_1 or QQR07521_1 or QQR07581_1
   KEGG R01177; MetaNetX MNXR95196

Genes: QQR07631_1, QQR04640_1, QQR05084_1, QQR07186_1, QQR07521_1, QQR07540_1, QQR07581_1, QQR06949_1, QQR07158_1, QQR07583_1, QQR06713_1, QQR07159_1, QQR07160_1, QQR05512_1, QQR05513_1, QQR07157_1, QQR04718_1, QQR05511_1, QQR07156_1, QQR07676_1, QQR07768_1, QQR04804_1, QQR04805_1